# Cardiolipin Biosynthesis CL(14:1(9Z)/14:1(11Z)/18:1(9Z)/26:1(9Z)) (PW010501)

Organism: Saccharomyces cerevisiae S288C
Source: YMDB

## Proteins
Probable 1-acyl-sn-glycerol-3-phosphate acyltransferase (SLC1, YDL052C, P33333); Glycerol-3-phosphate O-acyltransferase 1 (GPT1, YBL011W, P32784); Glycerol-3-phosphate O-acyltransferase 2 (GPT2, YKR067W, P36148); Lysophospholipid acyltransferase (ALE1, YOR175C, Q08548); CDP-diacylglycerol--glycerol-3-phosphate 3-phosphatidyltransferase (PGS1, YCL004W, P25578); Phosphatidate cytidylyltransferase (CDS1, YBR029C, P38221); Cardiolipin synthase (CRD1, YDL142C, Q07560); Lipase 5 (TGL5, YOR081C, Q12043); Lipase 4 (TGL4, YKR089C, P36165); Phosphatidylglycerophosphatase GEP4, mitochondrial (GEP4, YHR100C, P38812); Taz1p (N1NWI7); Cld1p (N1P9W4); Mitochondrial distribution and morphology protein 35 (MDM35, YKL053C-A, O60200); Mitochondrial distribution and morphology protein 10 (MDM10, YAL010C, P18409); Maintenance of mitochondrial morphology protein 1 (MMM1, YLL006W, P41800); Mitochondrial distribution and morphology protein 34 (MDM34, YGL219C, P53083); Phosphatidate cytidylyltransferase, mitochondrial (TAM41, YGR046W, P53230); Protein UPS1, mitochondrial (UPS1, YLR193C, Q05776); Lysophosphatidic acid:oleoyl-CoA acyltransferase 1 (LOA1, YPR139C, Q06508); Mitochondrial distribution and morphology protein 12 (MDM12, YOL009C, Q92328)

## Metabolites
Coenzyme A; Glycerol 3-phosphate; Pyrophosphate; LPA(16:0/0:0); Cytidine triphosphate; Palmityl-CoA; Dihydroxyacetone phosphate; Cytidine monophosphate; NADPH; NADP; hexadec-2-enoyl-CoA; palmitoyl-CoA; hydron; water; phosphate; PA(16:0/16:1(9Z)); CL(14:1(9Z)/14:1(11Z)/18:1(9Z)/26:1(9Z)); 1-MLCL(0:0/16:0/16:0/16:0); 2-MLCL(16:0/16:0/16:0/0:0); CDP-DG(14:1(9Z)/14:1(11Z)); CDP-DG(18:1(9Z)/26:1(9Z)); PA(14:1(9Z)/14:1(11Z)); PGP(16:0/16:0); PG(16:0/16:0); Glycerone phosphate

## Reactions of these enzymes among the pathway's metabolites
1. PA(14:1(9Z)/14:1(11Z)) + Hydrogen Ion + Cytidine triphosphate => Pyrophosphate + CDP-DG(14:1(9Z)/14:1(11Z)); enzyme: Phosphatidate cytidylyltransferase (CDS1), Phosphatidate cytidylyltransferase, mitochondrial (TAM41)
2. CDP-DG(14:1(9Z)/14:1(11Z)) + Glycerol 3-phosphate => PGP(16:0/16:0) + Hydrogen Ion + Cytidine monophosphate; enzyme: CDP-diacylglycerol--glycerol-3-phosphate 3-phosphatidyltransferase (PGS1)
3. PGP(16:0/16:0) + water => phosphate + PG(16:0/16:0); enzyme: Phosphatidylglycerophosphatase GEP4, mitochondrial (GEP4)
4. PG(16:0/16:0) + CDP-DG(18:1(9Z)/26:1(9Z)) => Cytidine monophosphate + Hydrogen Ion + CL(14:1(9Z)/14:1(11Z)/18:1(9Z)/26:1(9Z)); enzyme: Cardiolipin synthase (CRD1)
5. CL(14:1(9Z)/14:1(11Z)/18:1(9Z)/26:1(9Z)) => 1-MLCL(0:0/16:0/16:0/16:0); enzyme: Cld1p (N1P9W4)
6. 2-MLCL(16:0/16:0/16:0/0:0) => CL(14:1(9Z)/14:1(11Z)/18:1(9Z)/26:1(9Z)); enzyme: Taz1p (N1NWI7)